# Biosynthesis of nucleotide sugars - Mixta calida
KEGG pathway pcd01250
Organism: Mixta calida (Prokaryotes > Bacteria > Enterobacteria > Mixta)
Projected from a reference pathway through KEGG orthologs, so not all of it need apply to this organism.
Class: Pathway map

## UDP-MurNAc biosynthesis, Fru-6P => UDP-MurNAc (module M00995, complete in this genome)
1) D-Fructose 6-phosphate => D-Glucosamine 6-phosphate. L-Glutamine + D-Fructose 6-phosphate <=> L-Glutamate + D-Glucosamine 6-phosphate (R00768, EC 2.6.1.16). Catalysed by glutamine---fructose-6-phosphate transaminase (isomerizing): glmS (C2E16_00205).
2) D-Glucosamine 6-phosphate => alpha-D-Glucosamine 1-phosphate. alpha-D-Glucosamine 1-phosphate <=> D-Glucosamine 6-phosphate (R02060, EC 5.4.2.10). Catalysed by phosphoglucosamine mutase: C2E16_02775.
3) alpha-D-Glucosamine 1-phosphate => N-Acetyl-alpha-D-glucosamine 1-phosphate. Acetyl-CoA + alpha-D-Glucosamine 1-phosphate <=> CoA + N-Acetyl-alpha-D-glucosamine 1-phosphate (R05332, EC 2.3.1.157). Catalysed by bifunctional UDP-N-acetylglucosamine pyrophosphorylase / glucosamine-1-phosphate N-acetyltransferase: glmU (C2E16_00200).
4) N-Acetyl-alpha-D-glucosamine 1-phosphate => UDP-N-acetyl-alpha-D-glucosamine. UTP + N-Acetyl-alpha-D-glucosamine 1-phosphate <=> Diphosphate + UDP-N-acetyl-alpha-D-glucosamine (R00416, EC 2.7.7.23). Catalysed by bifunctional UDP-N-acetylglucosamine pyrophosphorylase / glucosamine-1-phosphate N-acetyltransferase: glmU.
5) UDP-N-acetyl-alpha-D-glucosamine => UDP-N-acetyl-3-(1-carboxyvinyl)-D-glucosamine. Phosphoenolpyruvate + UDP-N-acetyl-alpha-D-glucosamine <=> UDP-N-acetyl-3-(1-carboxyvinyl)-D-glucosamine + Orthophosphate (R00660, EC 2.5.1.7). Catalysed by UDP-N-acetylglucosamine 1-carboxyvinyltransferase: murA (C2E16_02705).
6) UDP-N-acetyl-3-(1-carboxyvinyl)-D-glucosamine => UDP-N-acetylmuramate. UDP-N-acetylmuramate + NAD+ <=> UDP-N-acetyl-3-(1-carboxyvinyl)-D-glucosamine + NADH + H+ (R03191, EC 1.3.1.98). Catalysed by UDP-N-acetylmuramate dehydrogenase: murB (C2E16_19435). Alternatively: UDP-N-acetylmuramate + NADP+ <=> UDP-N-acetyl-3-(1-carboxyvinyl)-D-glucosamine + NADPH + H+ (R03192, EC 1.3.1.98). Catalysed by UDP-N-acetylmuramate dehydrogenase: murB.

## ADP-LDmanHep biosynthesis, sedoheptulose-7P => ADP-LDmanHep (module M00064, complete in this genome)
1) Sedoheptulose 7-phosphate <=> D-glycero-beta-D-manno-Heptose 7-phosphate (R05645, EC 5.3.1.28). Catalysed by D-sedoheptulose 7-phosphate isomerase: gmhA (C2E16_05020).
2) D-glycero-beta-D-manno-Heptose 7-phosphate => D-glycero-beta-D-manno-Heptose 1,7-bisphosphate. ATP + D-glycero-beta-D-manno-Heptose 7-phosphate <=> ADP + D-glycero-beta-D-manno-Heptose 1,7-bisphosphate (R05646, EC 2.7.1.167). Catalysed by D-beta-D-heptose 7-phosphate kinase / D-beta-D-heptose 1-phosphate adenosyltransferase: C2E16_17825.
3) D-glycero-beta-D-manno-Heptose 1,7-bisphosphate => D-glycero-beta-D-manno-Heptose 1-phosphate. D-glycero-beta-D-manno-Heptose 1,7-bisphosphate + H2O <=> D-glycero-beta-D-manno-Heptose 1-phosphate + Orthophosphate (R05647, EC 3.1.3.82). Catalysed by D-glycero-D-manno-heptose 1,7-bisphosphate phosphatase: C2E16_04815.
4) D-glycero-beta-D-manno-Heptose 1-phosphate => ADP-D-glycero-beta-D-manno-heptose. ATP + D-glycero-beta-D-manno-Heptose 1-phosphate <=> Diphosphate + ADP-D-glycero-beta-D-manno-heptose (R05644, EC 2.7.7.70). Catalysed by D-beta-D-heptose 7-phosphate kinase / D-beta-D-heptose 1-phosphate adenosyltransferase: C2E16_17825.
5) ADP-D-glycero-beta-D-manno-heptose <=> ADP-L-glycero-beta-D-manno-heptose (R05176, EC 5.1.3.20). Catalysed by ADP-L-glycero-D-manno-heptose 6-epimerase: C2E16_20195.

## CMP-KDO biosynthesis, ribulose-5P => CMP-KDO (module M00063, complete in this genome)
1) D-Ribulose 5-phosphate => D-Arabinose 5-phosphate. D-Arabinose 5-phosphate <=> D-Ribulose 5-phosphate (R01530, EC 5.3.1.13). Catalysed by arabinose-5-phosphate isomerase: C2E16_02665.
2) D-Arabinose 5-phosphate => 3-Deoxy-D-manno-octulosonate 8-phosphate. 3-Deoxy-D-manno-octulosonate 8-phosphate + Orthophosphate <=> Phosphoenolpyruvate + D-Arabinose 5-phosphate + H2O (R03254, EC 2.5.1.55). Catalysed by 2-dehydro-3-deoxyphosphooctonate aldolase (KDO 8-P synthase): C2E16_09485.
3) 3-Deoxy-D-manno-octulosonate 8-phosphate => 3-Deoxy-D-manno-octulosonate. 3-Deoxy-D-manno-octulosonate 8-phosphate + H2O <=> 3-Deoxy-D-manno-octulosonate + Orthophosphate (R03350, EC 3.1.3.45). Catalysed by 3-deoxy-D-manno-octulosonate 8-phosphate phosphatase (KDO 8-P phosphatase): C2E16_02660.
4) 3-Deoxy-D-manno-octulosonate => CMP-3-deoxy-D-manno-octulosonate. CTP + 3-Deoxy-D-manno-octulosonate <=> Diphosphate + CMP-3-deoxy-D-manno-octulosonate (R03351, EC 2.7.7.38). Catalysed by 3-deoxy-manno-octulosonate cytidylyltransferase (CMP-KDO synthetase): C2E16_07580.

## dTDP-L-Rha biosynthesis, Glc-1P => dTDP-L-Rha (module M00793, complete in this genome)
1) D-Glucose 1-phosphate => dTDP-glucose. dTTP + D-Glucose 1-phosphate <=> Diphosphate + dTDP-glucose (R02328, EC 2.7.7.24). Catalysed by glucose-1-phosphate thymidylyltransferase: rfbA (C2E16_12855), rfbA (C2E16_19765).
2) dTDP-glucose => dTDP-4-oxo-6-deoxy-D-glucose. dTDP-glucose <=> dTDP-4-oxo-6-deoxy-D-glucose + H2O (R06513, EC 4.2.1.46). Catalysed by dTDP-glucose 4,6-dehydratase: rfbB (C2E16_19770).
3) dTDP-4-oxo-6-deoxy-D-glucose <=> dTDP-4-dehydro-beta-L-rhamnose (R06514, EC 5.1.3.13). Catalysed by dTDP-4-dehydrorhamnose 3,5-epimerase: rfbC (C2E16_12860).
4) dTDP-4-dehydro-beta-L-rhamnose => dTDP-L-rhamnose. dTDP-L-rhamnose + NADP+ <=> dTDP-4-dehydro-beta-L-rhamnose + NADPH + H+ (R02777, EC 1.1.1.133). Catalysed by dTDP-4-dehydrorhamnose reductase: rfbD (C2E16_12865).

## dTDP-D-Fuc4NAc biosynthesis, Glc-1P => dTDP-D-Fuc4NAc (module M01025, complete in this genome)
1) D-Glucose 1-phosphate => dTDP-glucose. Reaction R02328 (rfbA), as in step 1 of module M00793.
2) dTDP-glucose => dTDP-4-oxo-6-deoxy-D-glucose. Reaction R06513 (rfbB), as in step 2 of module M00793.
3) dTDP-4-oxo-6-deoxy-D-glucose => dTDP-4-amino-4,6-dideoxy-D-galactose. dTDP-4-amino-4,6-dideoxy-D-galactose + 2-Oxoglutarate <=> dTDP-4-oxo-6-deoxy-D-glucose + L-Glutamate (R04438, EC 2.6.1.59). Catalysed by dTDP-4-amino-4,6-dideoxygalactose transaminase: C2E16_19755.
4) dTDP-4-amino-4,6-dideoxy-D-galactose => dTDP-4-acetamido-4,6-dideoxy-alpha-D-galactose. Acetyl-CoA + dTDP-4-amino-4,6-dideoxy-D-galactose <=> CoA + dTDP-4-acetamido-4,6-dideoxy-alpha-D-galactose (R10142, EC 2.3.1.210). Catalysed by dTDP-4-amino-4,6-dideoxy-D-galactose acyltransferase: C2E16_19760.

## UDP-Glc biosynthesis, Glc => UDP-Glc (module M00549, complete in this genome)
1) alpha-D-Glucose => alpha-D-Glucose 6-phosphate. ATP + alpha-D-Glucose <=> ADP + alpha-D-Glucose 6-phosphate (R01786, EC 2.7.1.2). Catalysed by glucokinase: C2E16_14975.
2) alpha-D-Glucose 6-phosphate => D-Glucose 1-phosphate. D-Glucose 1-phosphate <=> alpha-D-Glucose 6-phosphate (R00959, EC 5.4.2.2). Catalysed by phosphoglucomutase: C2E16_06445.
3) D-Glucose 1-phosphate => UDP-glucose. UTP + D-Glucose 1-phosphate <=> Diphosphate + UDP-glucose (R00289, EC 2.7.7.9). Catalysed by UTP--glucose-1-phosphate uridylyltransferase: galU (C2E16_11315), C2E16_13675.

## UDP-Gal biosynthesis, Gal => UDP-Gal (module M00554, complete in this genome)
1) alpha-D-Galactose => alpha-D-Galactose 1-phosphate. ATP + alpha-D-Galactose <=> ADP + alpha-D-Galactose 1-phosphate (R01092, EC 2.7.1.6). Catalysed by galactokinase: C2E16_06700.
2) alpha-D-Galactose 1-phosphate => UDP-alpha-D-galactose. UDP-glucose + alpha-D-Galactose 1-phosphate <=> D-Glucose 1-phosphate + UDP-alpha-D-galactose (R00955, EC 2.7.7.12). Catalysed by UDPglucose--hexose-1-phosphate uridylyltransferase: C2E16_06705.

## UDP-GlcA/GalA biosynthesis, UDP-Glc => UDP-GlcA => UDP-GalA (module M00999, complete in this genome)
1) UDP-glucose => UDP-glucuronate. UDP-glucose + H2O + 2 NAD+ <=> UDP-glucuronate + 2 NADH + 2 H+ (R00286, EC 1.1.1.22). Catalysed by UDPglucose 6-dehydrogenase: C2E16_11310.
2) UDP-glucuronate <=> UDP-D-galacturonate (R01385, EC 5.1.3.6). Catalysed by UDP-glucuronate 4-epimerase: C2E16_11305.

## UDP-ManNAcA biosynthesis, UDP-GlcNAc => UDP-ManNAcA (module M01014, complete in this genome)
1) UDP-N-acetyl-alpha-D-glucosamine <=> UDP-N-acetyl-D-mannosamine (R00420, EC 5.1.3.14). Catalysed by UDP-N-acetylglucosamine 2-epimerase (non-hydrolysing): C2E16_19780.
2) UDP-N-acetyl-D-mannosamine => UDP-N-acetyl-D-mannosaminouronate. UDP-N-acetyl-D-mannosamine + 2 NAD+ + H2O <=> UDP-N-acetyl-D-mannosaminouronate + 2 NADH + 2 H+ (R03317, EC 1.1.1.336). Catalysed by UDP-N-acetyl-D-mannosaminuronic acid dehydrogenase: C2E16_19775.

## UDP-Galf biosynthesis, UDP-Glc => UDP-Galf (module M01004, complete in this genome)
1) UDP-glucose <=> UDP-alpha-D-galactose (R00291, EC 5.1.3.2). Catalysed by UDP-glucose 4-epimerase: galE (C2E16_13670).
2) UDP-alpha-D-galactose <=> UDP-alpha-D-galactofuranose (R00505, EC 5.4.99.9). Catalysed by UDP-galactopyranose mutase: C2E16_05310.

## GDP-DDmanHep biosynthesis, sedoheptulose-7P => GDP-DDmanHep (module M01028, partly present)
1) Sedoheptulose 7-phosphate <=> D-glycero-alpha-D-manno-Heptose 7-phosphate (R09769, EC 5.3.1.28). Catalysed by D-sedoheptulose 7-phosphate isomerase: gmhA.
2) D-glycero-alpha-D-manno-Heptose 7-phosphate => D-glycero-alpha-D-manno-Heptose 1,7-bisphosphate. Reaction R09770. No gene is listed for this step.
3) D-glycero-alpha-D-manno-Heptose 1,7-bisphosphate => D-glycero-alpha-D-manno-Heptose 1-phosphate. D-glycero-alpha-D-manno-Heptose 1,7-bisphosphate + H2O <=> D-glycero-alpha-D-manno-Heptose 1-phosphate + Orthophosphate (R09771, EC 3.1.3.83). Catalysed by D-glycero-D-manno-heptose 1,7-bisphosphate phosphatase: C2E16_04815.
4) D-glycero-alpha-D-manno-Heptose 1-phosphate => GDP-D-glycero-alpha-D-manno-heptose. Reaction R09772. No gene is listed for this step.

## Further reactions
D-Fructose 6-phosphate <=> D-Mannose 6-phosphate. D-Mannose 6-phosphate <=> D-Fructose 6-phosphate (R00772, EC 5.3.1.8). Catalysed by mannose-6-phosphate isomerase: C2E16_10180, C2E16_13255.
1,6-Anhydro-N-acetyl-beta-muramate => N-Acetylmuramic acid 6-phosphate. ATP + 1,6-Anhydro-N-acetyl-beta-muramate + H2O <=> ADP + N-Acetylmuramic acid 6-phosphate (R12755, EC 2.7.1.170). Catalysed by anhydro-N-acetylmuramic acid kinase: C2E16_10015.
N-Acetyl-D-glucosamine => N-Acetyl-D-glucosamine 6-phosphate. ATP + N-Acetyl-D-glucosamine <=> ADP + N-Acetyl-D-glucosamine 6-phosphate (R01201, EC 2.7.1.59). Catalysed by N-acetylglucosamine kinase: C2E16_08470.
D-Glucose 1-phosphate => ADP-glucose. ATP + D-Glucose 1-phosphate <=> Diphosphate + ADP-glucose (R00948, EC 2.7.7.27). Catalysed by glucose-1-phosphate adenylyltransferase: glgC (C2E16_01725).
alpha-D-Glucose 6-phosphate <=> D-Fructose 6-phosphate (R13199, EC 5.3.1.9). Catalysed by glucose-6-phosphate isomerase: C2E16_19215.
UDP-L-arabinose <=> UDP-L-arabinofuranose (R09009, EC 5.4.99.9). Catalysed by UDP-galactopyranose mutase: C2E16_05310.
D-Fructose => D-Fructose 6-phosphate. ATP + D-Fructose <=> ADP + D-Fructose 6-phosphate (R00760, EC 2.7.1.4). Catalysed by fructokinase: C2E16_05515, C2E16_19015.

## Modules complete in this genome
CMP-KDO biosynthesis, ribulose-5P => CMP-KDO (M00063)
ADP-LDmanHep biosynthesis, sedoheptulose-7P => ADP-LDmanHep (M00064)
UDP-Glc biosynthesis, Glc => UDP-Glc (M00549)
UDP-Gal biosynthesis, Gal => UDP-Gal (M00554)
dTDP-L-Rha biosynthesis, Glc-1P => dTDP-L-Rha (M00793)
UDP-GlcNAc biosynthesis, prokaryotes, Fru-6P => UDP-GlcNAc (M00909)
UDP-MurNAc biosynthesis, Fru-6P => UDP-MurNAc (M00995)
UDP-GlcA/GalA biosynthesis, UDP-Glc => UDP-GlcA => UDP-GalA (M00999)
UDP-ManNAcA biosynthesis, UDP-GlcNAc => UDP-ManNAcA (M01014)
UDP-Galf biosynthesis, UDP-Glc => UDP-Galf (M01004)
dTDP-D-Fuc4NAc biosynthesis, Glc-1P => dTDP-D-Fuc4NAc (M01025)
